Inositol phosphate metabolism in Leptospira interrogans serovar Icterohaemorrhagiae
Subsystem of 90062.4 (emmamglass/PATHGENN), a genome-scale metabolic model of Leptospira interrogans serovar Icterohaemorrhagiae. It holds 6 reactions and 8 genes.
The model file names no subsystems; reactions are grouped by the subsystem or pathway that their identifiers have in BiGG, VMH, KEGG or MetaCyc, so a group may be only a fragment of its pathway.
Identifiers like lil:LA_2315 are KEGG genes, often of other species, which seem to stand in for this genome's matching genes.

- Inositol 1-phosphate + H2O => Phosphate + L-Inositol in the cytosol. 1D-myo-Inositol 1-phosphate phosphohydrolase (EC 3.1.3.25), encoded by lil:LA_2315 or lil:LA_0229 or lie:LIF_A1313 or lil:LA_0033.
- Inositol 4-phosphate + H2O => Phosphate + L-Inositol in the cytosol. 1D-myo-Inositol 4-phosphate phosphohydrolase (EC 3.1.3.25), encoded by lil:LA_2315 or lil:LA_0229 or lie:LIF_A1313 or lil:LA_0033.
- (+)-chiro-inositol + NAD <=> (2R,3R,4S,5S,6R)-2,3,4,5,6-pentahydroxycyclohexanone + NADH + H+ in the cytosol. D-Chiro-Inositol:Nad+ Oxidoreductase (EC 1.1.1.18, 1.1.1.369), encoded by lgn:ABM34_10260.
- scyllo-Inositol + NADP <=> NADPH + H+ + 2-Inosose in the cytosol. scyllo-inositol:NADP+ oxidoreductase (EC 1.1.1.-, 1.1.1.371), encoded by pel:SAR11G3_00092.
- scyllo-Inositol + NAD <=> NADH + H+ + 2-Inosose in the cytosol. Scyllo-Inositol:Nad+ Oxidoreductase (EC 1.1.1.-, 1.1.1.370), encoded by thf:MA03_04635.
- Phytate + H2O <=> Inositol 1,2,4,5,6-pentakisphosphate + Phosphate in the cytosol. Myo-Inositol-Hexaphosphate 3-Phosphohydrolase (EC 3.1.3.62, 3.1.3.8), encoded by arth:C3B78_09960.